# RNA degradation - Bordetella pertussis B1917
KEGG pathway bpet03018
Organism: Bordetella pertussis B1917 (Prokaryotes > Bacteria > Betaproteobacteria > Bordetella)
Projected from a reference pathway through KEGG orthologs, so not all of it need apply to this organism.
Class: Genetic Information Processing > Folding, sorting and degradation

[Genes]
- nudH (B1917_3131): dinucleoside polyphosphate hydrolase [K08311; EC 3.6.1.-]
- rne (B1917_3375): ribonuclease E [K08300; EC 3.1.26.12]
- eno (B1917_2297): phosphopyruvate hydratase [K01689; EC 4.2.1.11]
- pnp (B1917_2961): polynucleotide phosphorylase [K00962; EC 2.7.7.8]
- B1917_3212: ATP-dependent RNA helicase [K11927; EC 5.6.2.7]
- rhlE (B1917_0174): ATP-dependent RNA helicase [K11927; EC 5.6.2.7]
- rnr (B1917_3305): ribonuclease R [K12573; EC 3.1.13.1]
- B1917_3186: ATP-dependent DNA helicase [K03654; EC 5.6.2.4]
- rho (B1917_2590): transcription termination factor Rho [K03628]
- dnaK (B1917_1361): molecular chaperone DnaK [K04043]
- groEL (B1917_3274): molecular chaperone GroEL [K04077; EC 5.6.1.7]
- hfq (B1917_1976): RNA-binding protein Hfq [K03666]
- ppk (B1917_2774): polyphosphate kinase [K00937; EC 2.7.4.1]
- pcnB (B1917_0243): poly(A) polymerase [K00970; EC 2.7.7.19]
